Organism: Rattus norvegicus
Category: Metabolic
Propagated by homology from PW019913

Description
A triglyceride (TG, triacylglycerol, TAG, or triacylglyceride) is an ester derived from glycerol and three fatty acids. Triglycerides are the main constituents of body fat in humans and other animals, as well as vegetable fat. They are also present in the blood to enable the bidirectional transference of adipose fat and blood glucose from the liver, and are a major component of human skin oils. (Wikipedia) De novo biosynthesis of triglycerides is also known as the phosphatidic acid pathway, and it is mainly associated with the liver and adipose tissue. All membrane-localized enzymes are coloured dark green in the image. First, dihydroxyacetone phosphate (or glycerone phosphate) from glycolysis is used by the cytosolic enzyme glycerol-3-phosphate dehydrogenase [NAD(+)] to synthesize sn-glycerol 3-phosphate. Second, the mitochondrial outer membrane enzyme glycerol-3-phosphate acyltransferase esterifies an acyl-group to the sn-1 position of sn-glycerol 3-phosphate to form 1-acyl-sn-glycerol 3-phosphate (lysophosphatidic acid or LPA). The next three steps are localized to the endoplasmic reticulum membrane. The enzyme 1-acyl-sn-glycerol-3-phosphate acyltransferase converts LPA into phosphatidic acid (1,2-diacyl-sn-glycerol 3-phosphate) by esterifying an acyl-group to the sn-2 position of the glycerol backbone. Next, magnesium-dependent phosphatidate phosphatase catalyzes the conversion of phosphatidic acid into diacylglycerol. Last, the enzyme diacylglycerol O-acyltransferase synthesizes triacylglycerol from diacylglycerol and a fatty acyl-CoA.

Reactions among these elements
1. Dihydroxyacetone phosphate + NADH => Glycerol 3-phosphate + NAD; catalysed by Glycerol-3-phosphate dehydrogenase [NAD(+)], cytoplasmic
2. Eicosanoyl-CoA + Glycerol 3-phosphate => Coenzyme A + LysoPA(20:0/0:0); catalysed by Glycerol-3-phosphate acyltransferase (Gpat2)
3. LysoPA(20:0/0:0) + Myristoleoyl-CoA => Coenzyme A + PA(20:0/14:1(9Z)); catalysed by 1-Acyl-sn-glycerol-3-phosphate acyltransferase
4. PA(20:0/14:1(9Z)) + Water => DG(20:0/14:1(9Z)/0:0) + Phosphate; catalysed by Phosphatidate phosphatase
5. DG(20:0/14:1(9Z)/0:0) + α-Linolenoyl-CoA => TG(20:0/14:1(9Z)/18:3(9Z,12Z,15Z)) + Coenzyme A; catalysed by Diacylglycerol O-acyltransferase

Proteins
Glycerol-3-phosphate dehydrogenase [NAD(+)], cytoplasmic (Gpd1, Q5I0F4)

Metabolites
Coenzyme A; DG(20:0/14:1(9Z)/0:0); Dihydroxyacetone phosphate; Eicosanoyl-CoA; Glycerol 3-phosphate; Hydrogen Ion; LysoPA(20:0/0:0); Myristoleoyl-CoA; NAD; NADH; PA(20:0/14:1(9Z)); Phosphate; TG(20:0/14:1(9Z)/18:3(9Z,12Z,15Z)); Water; α-Linolenoyl-CoA

Pathway: De Novo Triacylglycerol Biosynthesis TG(20:0/14:1(9Z)/18:3(9Z,12Z,15Z)) (PW170661)